# Peptidoglycan biosynthesis - Halomonas sp. H5
KEGG pathway hphz00550
Organism: Halomonas sp. H5 (Prokaryotes > Bacteria > other Gammaproteobacteria > Halomonas)
Genes are placed on KEGG's reference pathway by orthology. The organism may not use every step.
Only part of this genome's gene assignments is listed here.
Class: Metabolism > Glycan biosynthesis and metabolism

Peptidoglycan is a macromolecule made of long aminosugar strands cross-linked by short peptides. It forms the cell wall in bacteria surrounding the cytoplasmic membrane. The glycan strands are typically comprised of repeating N-acetylglucosamine (GlcNAc) and N-acetylmuramic acid (MurNAc) disaccharides. Each MurNAc is linked to a peptide of three to five amino acid residues. Disaccharide subunits are first assembled on the cytoplasmic side of the bacterial membrane on a polyisoprenoid anchor (lipid I and II). Polymerization of disaccharide subunits by transglycosylases and cross-linking of glycan strands by transpeptidases occur on the other side of the membrane. Bacterial cell wall biosynthesis inhibitors form a major class of antibiotics.

Reactions:
UDP-N-acetyl-alpha-D-glucosamine => UDP-N-acetyl-3-(1-carboxyvinyl)-D-glucosamine. Phosphoenolpyruvate + UDP-N-acetyl-alpha-D-glucosamine <=> UDP-N-acetyl-3-(1-carboxyvinyl)-D-glucosamine + Orthophosphate (R00660, EC 2.5.1.7). Catalysed by UDP-N-acetylglucosamine 1-carboxyvinyltransferase: murA (ACQ1W9_06745).

Other genes on the map:
ACQ1W9_18795: serine hydrolase [K07258; EC 3.4.16.4]
